One subsystem of SRR9220730.asm1 (Gibbons-Lab/2021_microbiome_course_data), a genome-scale metabolic model of an organism or community that the file does not name: 4 reactions and 1 gene.
The model file names no subsystems; reactions are grouped by the subsystem or pathway that their identifiers have in BiGG, VMH, KEGG or MetaCyc, so a group may be only a fragment of its pathway.

- CoA + R Mevalonate + 2 NADP+ <-> 2 H+ + Hydroxymethylglutaryl CoA + 2 NADPH in the cytosol. Hydroxymethylglutaryl CoA reductase (EC 1.1.1.34), no gene assigned. MetaNetX MNXR100659.
- ATP + R Mevalonate -> R 5 Phosphomevalonate + ADP + H+ in the cytosol. Mevalonate kinase  atp (EC 2.7.1.36), encoded by k141_43_42. Rhea 17065, 17066; KEGG R02245; MetaNetX MNXR101495.
- R 5 Phosphomevalonate + ATP -> R 5 Diphosphomevalonate + ADP in the cytosol. Phosphomevalonate kinase (EC 2.7.4.2), no gene assigned. Rhea 16341, 16342; KEGG R03245; MetaNetX MNXR103043.
- R 5 Diphosphomevalonate + ATP -> ADP + CO2 + Isopentenyl diphosphate + Phosphate in the cytosol. Diphosphomevalonate decarboxylase (EC 4.1.1.33), no gene assigned. Rhea 23732, 23733; KEGG R01121; MetaNetX MNXR97776.

Subsystem: Sterol Biosynthesis